Pyrimidine metabolism - Francisella philomiragia O#319-036
KEGG pathway fpm00240
Organism: Francisella philomiragia O#319-036 (Prokaryotes > Bacteria > other Gammaproteobacteria > Francisella)
The steps and any description are KEGG's general ones. This genome's genes are matched to them by orthology.
Class: Metabolism > Nucleotide metabolism

[Pyrimidine deoxyribonucleotide biosynthesis, UDP => dTTP (module M00938, complete in this genome)]
Step 1: UDP => dUDP. dUDP + Thioredoxin disulfide + H2O <=> Thioredoxin + UDP (R02018, EC 1.17.4.1). Catalysed by ribonucleoside-diphosphate reductase alpha chain: LA56_546; ribonucleoside-diphosphate reductase beta chain: LA56_548.
Step 2: dUDP <=> dUTP. ATP + dUDP <=> ADP + dUTP (R02331, EC 2.7.4.6). Catalysed by nucleoside-diphosphate kinase: LA56_1626.
Step 3: dUTP => dUMP. dUTP + H2O <=> dUMP + Diphosphate (R02100, EC 3.6.1.23). Catalysed by dUTP diphosphatase: dut (LA56_1581).
Step 4: dUMP => dTMP. dUMP + 5,10-Methylenetetrahydrofolate <=> Dihydrofolate + dTMP (R02101, EC 2.1.1.45). Catalysed by thymidylate synthase: thyA (LA56_726).
Step 5: dTMP => dTDP. ATP + dTMP <=> ADP + dTDP (R02094, EC 2.7.4.9). Catalysed by dTMP kinase: tmk (LA56_1166).
Step 6: dTDP <=> dTTP. ATP + dTDP <=> ADP + dTTP (R02093, EC 2.7.4.6). Catalysed by nucleoside-diphosphate kinase: LA56_1626.

[Pyrimidine ribonucleotide biosynthesis, UMP => UDP/UTP,CDP/CTP (module M00052, complete in this genome)]
Step 1: UMP <=> UDP. ATP + UMP <=> ADP + UDP (R00158, EC 2.7.4.22). Catalysed by uridylate kinase: pyrH (LA56_1577).
Step 2: UDP <=> UTP. ATP + UDP <=> ADP + UTP (R00156, EC 2.7.4.6). Catalysed by nucleoside-diphosphate kinase: LA56_1626.
Step 3: UTP => CTP. ATP + UTP + Ammonia <=> ADP + Orthophosphate + CTP (R00571, EC 6.3.4.2). Catalysed by CTP synthase: pyrG (LA56_1625). Alternatively: ATP + UTP + L-Glutamine + H2O <=> ADP + Orthophosphate + CTP + L-Glutamate (R00573, EC 6.3.4.2). Catalysed by CTP synthase: pyrG.
Step 4: CTP <=> CDP. ATP + CDP <=> ADP + CTP (R00570, EC 2.7.4.6). Catalysed by nucleoside-diphosphate kinase: LA56_1626.

[Deoxyribonucleotide biosynthesis, ADP/GDP/CDP/UDP => dATP/dGTP/dCTP/dUTP (module M00053, complete in this genome)]
Step 1: ADP => dADP. dADP + Thioredoxin disulfide + H2O <=> Thioredoxin + ADP (R02017, EC 1.17.4.1). Catalysed by ribonucleoside-diphosphate reductase alpha chain: LA56_546; ribonucleoside-diphosphate reductase beta chain: LA56_548.
Step 2: dADP => dATP. ATP + dADP <=> ADP + dATP (R01137, EC 2.7.4.6). Catalysed by nucleoside-diphosphate kinase: LA56_1626.
Step 3: New starting compound: GDP => dGDP. dGDP + Thioredoxin disulfide + H2O <=> GDP + Thioredoxin (R02019, EC 1.17.4.1). Catalysed by ribonucleoside-diphosphate reductase alpha chain: LA56_546; ribonucleoside-diphosphate reductase beta chain: LA56_548.
Step 4: dGDP => dGTP. ATP + dGDP <=> ADP + dGTP (R01857, EC 2.7.4.6). Catalysed by nucleoside-diphosphate kinase: LA56_1626.
Step 5: New starting compound: CDP => dCDP. dCDP + Thioredoxin disulfide + H2O <=> Thioredoxin + CDP (R02024, EC 1.17.4.1). Catalysed by ribonucleoside-diphosphate reductase alpha chain: LA56_546; ribonucleoside-diphosphate reductase beta chain: LA56_548.
Step 6: dCDP <=> dCTP. ATP + dCDP <=> ADP + dCTP (R02326, EC 2.7.4.6). Catalysed by nucleoside-diphosphate kinase: LA56_1626.
Step 7: New starting compound: UDP => dUDP. Reaction R02018 (LA56_546, LA56_548), as in step 1 of module M00938.
Step 8: dUDP <=> dUTP. Reaction R02331 (LA56_1626), as in step 2 of module M00938.

[De novo pyrimidine biosynthesis, glutamine (+ PRPP) => UMP (module M00051, partly present)]
Step 1: L-Glutamine => Carbamoyl phosphate. 2 ATP + L-Glutamine + HCO3- + H2O <=> 2 ADP + Orthophosphate + L-Glutamate + Carbamoyl phosphate (R00575, EC 6.3.5.5). Catalysed by carbamoyl-phosphate synthase large subunit: carB (LA56_1378); carbamoyl-phosphate synthase small subunit: carA (LA56_1379).
Step 2: Carbamoyl phosphate => N-Carbamoyl-L-aspartate. Carbamoyl phosphate + L-Aspartate <=> Orthophosphate + N-Carbamoyl-L-aspartate (R01397, EC 2.1.3.2). Catalysed by aspartate carbamoyltransferase catalytic subunit: pyrB (LA56_1377).
Step 3: N-Carbamoyl-L-aspartate <=> (S)-Dihydroorotate. (S)-Dihydroorotate + H2O <=> N-Carbamoyl-L-aspartate (R01993, EC 3.5.2.3). Catalysed by dihydroorotase: pyrC (LA56_1383).
Step 4: (S)-Dihydroorotate <=> Orotate. (S)-Dihydroorotate + Quinone <=> Orotate + Hydroquinone (R01868, EC 1.3.5.2). Catalysed by dihydroorotate dehydrogenase: LA56_1393.
Step 5: Orotate + 5-Phospho-alpha-D-ribose 1-diphosphate <=> Orotidine 5'-phosphate. Orotidine 5'-phosphate + Diphosphate <=> Orotate + 5-Phospho-alpha-D-ribose 1-diphosphate (R01870, EC 2.4.2.10). Catalysed by orotate phosphoribosyltransferase: pyrE (LA56_9).
Step 6: Orotidine 5'-phosphate => UMP. Orotidine 5'-phosphate <=> UMP + CO2 (R00965, EC 4.1.1.23). Catalysed by orotidine-5'-phosphate decarboxylase: pyrF (LA56_1392).

[Further reactions]
- Uracil => UMP. UMP + Diphosphate <=> Uracil + 5-Phospho-alpha-D-ribose 1-diphosphate (R00966, EC 2.4.2.9). Catalysed by uracil phosphoribosyltransferase: upp (LA56_104).
- Uridine => UMP. ATP + Uridine <=> ADP + UMP (R00964, EC 2.7.1.48). Catalysed by uridine kinase: udk (LA56_88).
- Uridine => UMP. UTP + Uridine <=> UDP + UMP (R00967). Catalysed by uridine kinase: udk.
- Uridine => UMP. GTP + Uridine <=> GDP + UMP (R00968, EC 2.7.1.48). Catalysed by uridine kinase: udk.
- Uridine => UMP. ITP + Uridine <=> IDP + UMP (R00970). Catalysed by uridine kinase: udk.
- Uridine <=> Uracil. Uridine + Orthophosphate <=> Uracil + alpha-D-Ribose 1-phosphate (R01876, EC 2.4.2.3). Catalysed by uridine phosphorylase: udp (LA56_144).
- Uridine => UMP. dGTP + Uridine <=> dGDP + UMP (R01880). Catalysed by uridine kinase: udk.
- Uridine => UMP. dTTP + Uridine <=> dTDP + UMP (R02097). Catalysed by uridine kinase: udk.
- Uridine => UMP. dCTP + Uridine <=> dCDP + UMP (R02327). Catalysed by uridine kinase: udk.
- Uridine => UMP. dUTP + Uridine <=> dUDP + UMP (R02332). Catalysed by uridine kinase: udk.
- dUMP => dUDP. ATP + dUMP <=> ADP + dUDP (R02098, EC 2.7.4.9). Catalysed by dTMP kinase: tmk.
- Deoxyuridine => dUMP. ATP + Deoxyuridine <=> ADP + dUMP (R02099, EC 2.7.1.21). Catalysed by thymidine kinase: LA56_276.
- Deoxyuridine <=> Uracil. Deoxyuridine + Orthophosphate <=> Uracil + 2-Deoxy-D-ribose 1-phosphate (R02484, EC 2.4.2.3). Catalysed by uridine phosphorylase: udp.
- Thymidine => dTMP. ATP + Thymidine <=> ADP + dTMP (R01567, EC 2.7.1.21). Catalysed by thymidine kinase: LA56_276.
- Cytidine => CMP. ATP + Cytidine <=> ADP + CMP (R00513, EC 2.7.1.48). Catalysed by uridine kinase: udk.
- Cytidine => CMP. UTP + Cytidine <=> UDP + CMP (R00516). Catalysed by uridine kinase: udk.
- CMP <=> CDP. ATP + CMP <=> ADP + CDP (R00512, EC 2.7.4.25). Catalysed by CMP/dCMP kinase: cmk (LA56_345).
- dCMP <=> dCDP. ATP + dCMP <=> ADP + dCDP (R01665, EC 2.7.4.25). Catalysed by CMP/dCMP kinase: cmk.
- 2'-Deoxy-5-hydroxymethylcytidine-5'-diphosphate => 2'-Deoxy-5-hydroxymethylcytidine-5'-triphosphate. 2'-Deoxy-5-hydroxymethylcytidine-5'-diphosphate + ATP <=> 2'-Deoxy-5-hydroxymethylcytidine-5'-triphosphate + ADP (R00139, EC 2.7.4.6). Catalysed by nucleoside-diphosphate kinase: LA56_1626.
- Deoxycytidine => Deoxyuridine. Deoxycytidine + H2O <=> Deoxyuridine + Ammonia (R02485, EC 3.5.4.5). Catalysed by cytidine deaminase: cdd (LA56_143).
- dCTP => dUTP. dCTP + H2O <=> dUTP + Ammonia (R02325, EC 3.5.4.13). Catalysed by dCTP deaminase: dcd (LA56_429).
- Cytidine => CMP. GTP + Cytidine <=> GDP + CMP (R00517, EC 2.7.1.48). Catalysed by uridine kinase: udk.
- Cytidine => CMP. dATP + Cytidine <=> dADP + CMP (R01548). Catalysed by uridine kinase: udk.
- Cytidine => Uridine. Cytidine + H2O <=> Uridine + Ammonia (R01878, EC 3.5.4.5). Catalysed by cytidine deaminase: cdd.
- Cytidine => CMP. dGTP + Cytidine <=> dGDP + CMP (R02091). Catalysed by uridine kinase: udk.
- Cytidine => CMP. dCTP + Cytidine <=> dCDP + CMP (R02371). Catalysed by uridine kinase: udk.
- Cytidine => CMP. dUTP + Cytidine <=> dUDP + CMP (R02372). Catalysed by uridine kinase: udk.

[Modules complete in this genome]
- Pyrimidine ribonucleotide biosynthesis, UMP => UDP/UTP,CDP/CTP (M00052)
- Deoxyribonucleotide biosynthesis, ADP/GDP/CDP/UDP => dATP/dGTP/dCTP/dUTP (M00053)
- Pyrimidine deoxyribonucleotide biosynthesis, UDP => dTTP (M00938)
